# Citrate cycle (TCA cycle) - Micromonospora sp. L5
KEGG pathway mil00020
Organism: Micromonospora sp. L5 (Prokaryotes > Bacteria > Actinomycetota > Micromonospora)
Genes are placed on KEGG's reference pathway by orthology. The organism may not use every step.
Class: Metabolism > Carbohydrate metabolism

Citrate cycle (TCA cycle, Krebs cycle) (module M00009, complete in this genome):
1. Acetyl-CoA + Oxaloacetate <=> Citrate. Citrate + CoA <=> Acetyl-CoA + H2O + Oxaloacetate (R00351, EC 2.3.3.1). Catalysed by citrate synthase: ML5_0706, ML5_5549.
2. Citrate <=> Isocitrate. Citrate <=> cis-Aconitate + H2O (R01325, EC 4.2.1.3). Catalysed by aconitate hydratase A / 2-methylisocitrate dehydratase: ML5_4033. Then: Isocitrate <=> cis-Aconitate + H2O (R01900, EC 4.2.1.3). Catalysed by aconitate hydratase A / 2-methylisocitrate dehydratase: ML5_4033. Alternatively: Citrate <=> Isocitrate (R01324, EC 4.2.1.3). Catalysed by aconitate hydratase A / 2-methylisocitrate dehydratase: ML5_4033.
3. Isocitrate => 2-Oxoglutarate. Isocitrate + NADP+ <=> Oxalosuccinate + NADPH + H+ (R01899, EC 1.1.1.42). Catalysed by isocitrate dehydrogenase: ML5_0474. Then: Oxalosuccinate <=> 2-Oxoglutarate + CO2 (R00268, EC 1.1.1.42). Catalysed by isocitrate dehydrogenase: ML5_0474. Alternatively: Isocitrate + NADP+ <=> 2-Oxoglutarate + CO2 + NADPH + H+ (R00267, EC 1.1.1.42). Catalysed by isocitrate dehydrogenase: ML5_0474.
4. 2-Oxoglutarate + Enzyme N6-(lipoyl)lysine => [Dihydrolipoyllysine-residue succinyltransferase] S-succinyldihydrolipoyllysine. 2-Oxoglutarate + Thiamin diphosphate <=> 3-Carboxy-1-hydroxypropyl-ThPP + CO2 (R00621, EC 1.2.4.2). Catalysed by multifunctional 2-oxoglutarate metabolism enzyme: ML5_3070. Then: 3-Carboxy-1-hydroxypropyl-ThPP + Enzyme N6-(lipoyl)lysine <=> [Dihydrolipoyllysine-residue succinyltransferase] S-succinyldihydrolipoyllysine + Thiamin diphosphate (R03316, EC 1.2.4.2). Catalysed by multifunctional 2-oxoglutarate metabolism enzyme: ML5_3070. Alternatively: 2-Oxoglutarate + Enzyme N6-(lipoyl)lysine <=> [Dihydrolipoyllysine-residue succinyltransferase] S-succinyldihydrolipoyllysine + CO2 (R01700, EC 1.2.4.2). Catalysed by multifunctional 2-oxoglutarate metabolism enzyme: ML5_3070.
5. [Dihydrolipoyllysine-residue succinyltransferase] S-succinyldihydrolipoyllysine <=> Succinyl-CoA + Enzyme N6-(dihydrolipoyl)lysine. Succinyl-CoA + Enzyme N6-(dihydrolipoyl)lysine <=> CoA + [Dihydrolipoyllysine-residue succinyltransferase] S-succinyldihydrolipoyllysine (R02570, EC 2.3.1.61). Catalysed by multifunctional 2-oxoglutarate metabolism enzyme: ML5_3070.
6. Enzyme N6-(dihydrolipoyl)lysine <=> Enzyme N6-(lipoyl)lysine. Enzyme N6-(dihydrolipoyl)lysine + NAD+ <=> Enzyme N6-(lipoyl)lysine + NADH + H+ (R07618, EC 1.8.1.4). Catalysed by dihydrolipoyl dehydrogenase: ML5_3701.
  Alternative to steps 4-5: 2-Oxoglutarate <=> Succinyl-CoA. 2 Reduced ferredoxin + Succinyl-CoA + CO2 + 2 H+ <=> 2 Oxidized ferredoxin + 2-Oxoglutarate + CoA (R01197, EC 1.2.7.11, 1.2.7.3). Catalysed by 2-oxoglutarate/2-oxoacid ferredoxin oxidoreductase subunit alpha: ML5_0900; 2-oxoglutarate/2-oxoacid ferredoxin oxidoreductase subunit beta: ML5_0899.
7. Succinyl-CoA <=> Succinate. ATP + Succinate + CoA <=> ADP + Orthophosphate + Succinyl-CoA (R00405, EC 6.2.1.5). Catalysed by succinyl-CoA synthetase alpha subunit: ML5_0490; succinyl-CoA synthetase beta subunit: ML5_0491.
8. Succinate <=> Fumarate. Quinone + Succinate <=> Hydroquinone + Fumarate (R02164, EC 1.3.5.1). Catalysed by succinate dehydrogenase flavoprotein subunit: ML5_2258, ML5_2958; succinate dehydrogenase iron-sulfur subunit: ML5_2257, ML5_2957; succinate dehydrogenase cytochrome b subunit: ML5_2259.
9. Fumarate <=> (S)-Malate. (S)-Malate <=> Fumarate + H2O (R01082, EC 4.2.1.2). Catalysed by fumarate hydratase, class I: ML5_2679; fumarate hydratase, class II: ML5_2681.
10. (S)-Malate <=> Oxaloacetate. (S)-Malate + NAD+ <=> Oxaloacetate + NADH + H+ (R00342, EC 1.1.1.37). Catalysed by malate dehydrogenase: ML5_0476.

Pyruvate oxidation, pyruvate => acetyl-CoA (module M00307, complete in this genome):
1. Pyruvate + Thiamin diphosphate => 2-(alpha-Hydroxyethyl)thiamine diphosphate. Pyruvate + Thiamin diphosphate <=> 2-(alpha-Hydroxyethyl)thiamine diphosphate + CO2 (R00014, EC 1.2.4.1). Catalysed by pyruvate dehydrogenase E1 component: ML5_1527, ML5_3594.
2. 2-(alpha-Hydroxyethyl)thiamine diphosphate + Enzyme N6-(lipoyl)lysine <=> [Dihydrolipoyllysine-residue acetyltransferase] S-acetyldihydrolipoyllysine + Thiamin diphosphate (R03270, EC 1.2.4.1). Catalysed by pyruvate dehydrogenase E1 component: ML5_1527, ML5_3594.
3. [Dihydrolipoyllysine-residue acetyltransferase] S-acetyldihydrolipoyllysine <=> Acetyl-CoA + Enzyme N6-(dihydrolipoyl)lysine. Acetyl-CoA + Enzyme N6-(dihydrolipoyl)lysine <=> CoA + [Dihydrolipoyllysine-residue acetyltransferase] S-acetyldihydrolipoyllysine (R02569, EC 2.3.1.12). Catalysed by pyruvate dehydrogenase E2 component (dihydrolipoyllysine-residue acetyltransferase): ML5_3700.
  Alternative to steps 1-3: Pyruvate => Acetyl-CoA. Pyruvate + CoA + NAD+ <=> Acetyl-CoA + CO2 + NADH + H+ (R00209, EC 1.2.1.104). Catalysed by pyruvate dehydrogenase E1 component: ML5_1527, ML5_3594; dihydrolipoyl dehydrogenase: ML5_3701; pyruvate dehydrogenase E2 component (dihydrolipoyllysine-residue acetyltransferase): ML5_3700. Alternatively: 2 Reduced ferredoxin + Acetyl-CoA + CO2 + 2 H+ <=> 2 Oxidized ferredoxin + Pyruvate + CoA (R01196, EC 1.2.7.11). Catalysed by 2-oxoglutarate/2-oxoacid ferredoxin oxidoreductase subunit alpha: ML5_0900; 2-oxoglutarate/2-oxoacid ferredoxin oxidoreductase subunit beta: ML5_0899.
4. Enzyme N6-(dihydrolipoyl)lysine <=> Enzyme N6-(lipoyl)lysine. Reaction R07618 (ML5_3701), as in step 6 of module M00009.

Further reactions:
  Oxaloacetate => Phosphoenolpyruvate. GTP + Oxaloacetate <=> GDP + Phosphoenolpyruvate + CO2 (R00431, EC 4.1.1.32). Catalysed by phosphoenolpyruvate carboxykinase (GTP): ML5_1097.
  Oxaloacetate => Phosphoenolpyruvate. ITP + Oxaloacetate <=> IDP + Phosphoenolpyruvate + CO2 (R00726, EC 4.1.1.32). Catalysed by phosphoenolpyruvate carboxykinase (GTP): ML5_1097.

Modules complete in this genome:
  Citrate cycle, first carbon oxidation, oxaloacetate => 2-oxoglutarate (M00010)
  Citrate cycle, second carbon oxidation, 2-oxoglutarate => oxaloacetate (M00011)
  Gluconeogenesis, oxaloacetate => fructose-6P (M00003)
  Citrate cycle (TCA cycle, Krebs cycle) (M00009)
  Pyruvate oxidation, pyruvate => acetyl-CoA (M00307)
